EMBL GEMs Mycoplasma conjunctivae HRC 581T: Reactions with no subsystem
Organism: Mycoplasma conjunctivae HRC 581T
5 reactions and 1 gene.

reaction | equation | compartment | EC | gene rule | PMID
GRXR: Glutaredoxin reductase | Glutaredoxin (oxidized) + 2 Reduced glutathione → Glutaredoxin (reduced) + Oxidized glutathione | cytosol | 1.8.4.2 | - | -
HMGCOASi: Hydroxymethylglutaryl CoA synthase (ir) | Acetoacetyl-CoA + Acetyl-CoA + H2O → CoA + H+ + Hydroxymethylglutaryl CoA | cytosol | 2.3.3.10 | - | -
HMGCOARi: Hydroxymethylglutaryl CoA reductase (ir) | 2 H+ + 2 NADPH + Hydroxymethylglutaryl CoA → CoA + 2 NADP+ + R Mevalonate | cytosol | 1.1.1.34 | - | -
PGM_1: Phosphoglycerate mutase | 3-Phospho-D-glycerate ⇌ D-Glycerate 2-phosphate | cytosol | 5.4.2.12 | WP_041594556.1 | -
Growth: Biomass reaction | 0.000215957 10-Formyltetrahydrofolate + 0.497466 L-Alanine + 0.000215957 S-Adenosyl-L-methionine + 0.286451 L-Arginine + 0.233442 L-Asparagine + 0.233442 L-Aspartate + 52.4155 ATP + 0.00504062 Calcium + 0.00504062 Chloride + 0.000557809 CoA + 9.68419e-05 Co2+ + 0.129292 CTP + 0.000686609 Cu2+ + 0.0886878 L-Cysteine + 0.0253397 DATP + 0.0261638 DCTP + 0.0261638 DGTP + 0.0253397 DTTP + 0.000215957 FAD + 0.00650293 Fe2+ + 0.00756142 Fe3+ + 0.254849 L-Glutamine + 0.254849 L-Glutamate + 0.59329 Glycine + 0.208303 GTP + 47.0666 H2O + 0.0917461 L-Histidine + 0.281354 L-Isoleucine + 0.189029 Potassium + 0.436303 L-Leucine + 0.332324 L-Lysine + 0.148832 L-Methionine + 0.00840103 Magnesium + 0.000215957 5,10-Methylenetetrahydrofolate + 0.000669178 Mn2+ + 9.68419e-05 Menaquinol 8 + 0.00177318 NAD+ + 0.000432883 NADP+ + 0.179414 L-Phenylalanine + 0.214074 L-Proline + 0.000215957 Pyridoxal 5'-phosphate + 0.000215957 Riboflavin + 0.208977 L-Serine + 0.004201 Sulfate + 0.000215957 5,6,7,8-Tetrahydrofolate + 0.000215957 Thiamine diphosphate + 0.245675 L-Threonine + 0.0550478 L-Tryptophan + 0.133541 L-Tyrosine + 0.0968419 Undecaprenyl-diphospho-N-acetylmuramoyl-(N-acetylglucosamine)-L-ala-D-glu-meso-2,6-diaminopimeloyl-D-ala-D-ala + 0.139553 UTP + 0.409798 L-Valine + 0.000330231 Zinc → 52.2462 ADP + 52.2462 H+ + 52.242 Phosphate + 0.749462 Diphosphate | cytosol | - | - | -